One subsystem of 272831.7 (emmamglass/PATHGENN), a genome-scale metabolic model of Neisseria meningitidis FAM18: 4 reactions and 4 genes.
The model file names no subsystems; reactions are grouped by the subsystem or pathway that their identifiers have in BiGG, VMH, KEGG or MetaCyc, so a group may be only a fragment of its pathway.
Identifiers like nmx:NMA510612_1652 are KEGG genes, often of other species, which seem to stand in for this genome's matching genes.

1. L-Aspartate 1-Carboxy-Lyase (Beta-Alanine-Forming), EC 4.1.1.11, 4.1.1.15
   L-Aspartate + H+ => beta-Alanine + CO2  (cytosol)
   Genes: nmx:NMA510612_1652

2. Pantoate:Beta-Alanine Ligase (Amp-Forming), EC 6.3.2.1
   Pantoate + ATP + beta-Alanine => PAN + PPi + AMP + 2 H+  (cytosol)
   Genes: nmc:NMC0812

3. 3-Hydroxypropionyl-CoA hydro-lyase, EC 4.2.1.116, 4.2.1.17
   3-Hydroxypropanoyl-CoA <=> H2O + Acrylyl-CoA  (cytosol)
   Genes: dex:HWD60_13890

4. Propanoyl-Coa:(Acceptor) 2,3-Oxidoreductase, EC 1.3.99.3
   Acrylyl-CoA + FADH2 => Propionyl-CoA + FAD  (cytosol)
   Genes: sphz:E3D81_05400

Genes: nmx:NMA510612_1652, sphz:E3D81_05400, dex:HWD60_13890, nmc:NMC0812

Subsystem: beta-Alanine metabolism